SRR9219826.asm1 (Gibbons-Lab/2021_microbiome_course_data): Membrane Lipid Metabolism
Organism: an organism or community that the file does not name
33 reactions and 5 genes.
The model file names no subsystems; reactions are grouped by the subsystem or pathway that their identifiers have in BiGG, VMH, KEGG or MetaCyc, so a group may be only a fragment of its pathway.

1. Acetyl-CoA carboxylase (ACCOAC), EC 6.4.1.2
   Acetyl-CoA + ATP + Bicarbonate => ADP + H+ + Malonyl CoA + Phosphate  (cytosol)
   Genes: k141_55_100 or k141_55_101 or (k141_55_100 and k141_55_101)

2. Malonyl-CoA-ACP transacylase (MCOATA), EC 2.3.1.-, 2.3.1.0, 2.3.1.39, 2.3.1.85, 2.3.1.86
   Acyl carrier protein + Malonyl CoA <=> CoA + Malonyl-[acyl-carrier protein]  (cytosol)
   Genes: k141_55_102

3. Acyl-CoA dehydrogenase (hexadecanoyl-CoA) (ACOAD7f), EC 1.3.3.6, 1.3.8.7, 1.3.8.8, 1.3.8.9, 1.3.99.-, 1.3.99.3
   FAD + Palmitoyl-CoA (n-C16:0CoA) <=> FADH2 + Trans-Hexadec-2-enoyl-CoA  (cytosol)

4. 3-cis-2-trans-enoyl-CoA isomerase (CTECOAI7), EC 5.3.3.8
   Hexadecenoyl-CoA (n-C16:1CoA) <=> Trans-Hexadec-2-enoyl-CoA  (cytosol)
   Genes: k141_39_131

5. 3-hydroxyacyl-CoA dehydratase (3-hydroxyhexadecanoyl-CoA) (ECOAH7), EC 4.2.1.17, 4.2.1.74
   (S)-3-Hydroxyhexadecanoyl-CoA <=> H2O + Trans-Hexadec-2-enoyl-CoA  (cytosol)
   Genes: k141_39_131

6. Acetyl-CoA:oxalate CoA-transferase (ACOXT)
   Acetyl-CoA + Oxalate <=> Acetate + Oxalyl-CoA  (cytosol)
   Genes: k141_49_71

7. 3-cis-2-trans-enoyl-CoA isomerase (CTECOAI6), EC 5.3.3.8
   Tetradecenoyl-CoA (n-C14:1CoA) <=> Trans-Tetradec-2-enoyl-CoA  (cytosol)
   Genes: k141_39_131

8. 3-hydroxyacyl-CoA dehydratase (3-hydroxytetradecanoyl-CoA) (ECOAH6), EC 4.2.1.17, 4.2.1.74
   (S)-3-Hydroxytetradecanoyl-CoA <=> H2O + Trans-Tetradec-2-enoyl-CoA  (cytosol)
   Genes: k141_39_131

9. 3-cis-2-trans-enoyl-CoA isomerase (CTECOAI8), EC 5.3.3.8
   Octadecenoyl-CoA (n-C18:1CoA) <=> Trans-Octadec-2-enoyl-CoA  (cytosol)
   Genes: k141_39_131

10. 3-hydroxyacyl-CoA dehydratase (3-hydroxyoctadecanoyl-CoA) (ECOAH8), EC 4.2.1.134, 4.2.1.17
   (S)-3-Hydroxyoctadecanoyl-CoA <=> H2O + Trans-Octadec-2-enoyl-CoA  (cytosol)
   Genes: k141_39_131

11. 3-hydroxyacyl-CoA dehydrogenase (3-hydroxyacyl-CoA dehydrogenase (3-oxovaleryl-CoA)) (HVCD)
   3-Ocopentanoyl-CoA + H+ + NADH <=> 3-Hydroxypentoyl-CoA + NAD+  (cytosol)
   Genes: k141_39_131

12. 3-hydroxyacyl-CoA dehydratase (3-hydroxypentanoyl-CoA) (VECOAH)
   3-Hydroxypentoyl-CoA <=> H2O + Pent-2-enoyl-CoA  (cytosol)
   Genes: k141_39_131

13. 3-hydroxyacyl-CoA dehydratase (3-hydroxybutanoyl-CoA) (ECOAH1), EC 4.2.1.150, 4.2.1.17, 4.2.1.55
   (S)-3-Hydroxybutanoyl-CoA <=> Crotonoyl-CoA + H2O  (cytosol)
   Genes: k141_39_131

14. 3-hydroxyacyl-CoA dehydratase (3-hydroxyhexanoyl-CoA) (ECOAH2), EC 4.2.1.17, 4.2.1.74
   (S)-3-Hydroxyhexanoyl-CoA <=> H2O + Trans-Hex-2-enoyl-CoA  (cytosol)
   Genes: k141_39_131

15. 3-hydroxyacyl-CoA dehydratase (3-hydroxyoctanoyl-CoA) (ECOAH3), EC 4.2.1.17, 4.2.1.74
   (S)-3-Hydroxyoctanoyl-CoA <=> H2O + Trans-Oct-2-enoyl-CoA  (cytosol)
   Genes: k141_39_131

16. 3-hydroxyacyl-CoA dehydratase (3-hydroxydecanoyl-CoA) (ECOAH4), EC 4.2.1.17, 4.2.1.74
   (S)-3-Hydroxydecanoyl-CoA <=> Trans-Dec-2-enoyl-CoA + H2O  (cytosol)
   Genes: k141_39_131

17. 3-hydroxyacyl-CoA dehydratase (3-hydroxydodecanoyl-CoA) (ECOAH5), EC 4.2.1.17, 4.2.1.74
   (S)-3-Hydroxydodecanoyl-CoA <=> Trans-Dodec-2-enoyl-CoA + H2O  (cytosol)
   Genes: k141_39_131

18. 3-hydroxyacyl-CoA dehydrogenase (acetoacetyl-CoA) (HACD1), EC 1.1.1.35
   Acetoacetyl-CoA + H+ + NADH <=> (S)-3-Hydroxybutanoyl-CoA + NAD+  (cytosol)
   Genes: k141_39_131

19. 3-hydroxyacyl-CoA dehydrogenase (acetoacetyl-CoA) (HACD1i), EC 1.1.1.35
   (S)-3-Hydroxybutanoyl-CoA + NAD+ => Acetoacetyl-CoA + H+ + NADH  (cytosol)
   Genes: k141_39_131

20. 3-hydroxyacyl-CoA dehydrogenase (3-oxohexanoyl-CoA) (HACD2), EC 1.1.1.211, 1.1.1.35
   3-Oxohexanoyl-CoA + H+ + NADH <=> (S)-3-Hydroxyhexanoyl-CoA + NAD+  (cytosol)
   Genes: k141_39_131

21. 3-hydroxyacyl-CoA dehydrogenase (3-oxohexanoyl-CoA) (HACD2i), EC 1.1.1.211, 1.1.1.35
   (S)-3-Hydroxyhexanoyl-CoA + NAD+ => 3-Oxohexanoyl-CoA + H+ + NADH  (cytosol)
   Genes: k141_39_131

22. 3-hydroxyacyl-CoA dehydrogenase (3-oxooctanoyl-CoA) (HACD3), EC 1.1.1.211, 1.1.1.35
   3-Oxooctanoyl-CoA + H+ + NADH <=> (S)-3-Hydroxyoctanoyl-CoA + NAD+  (cytosol)
   Genes: k141_39_131

23. 3-hydroxyacyl-CoA dehydrogenase (3-oxooctanoyl-CoA) (HACD3i), EC 1.1.1.211, 1.1.1.35
   (S)-3-Hydroxyoctanoyl-CoA + NAD+ => 3-Oxooctanoyl-CoA + H+ + NADH  (cytosol)
   Genes: k141_39_131

24. 3-hydroxyacyl-CoA dehydrogenase (3-oxodecanoyl-CoA) (HACD4), EC 1.1.1.211, 1.1.1.35
   3-Oxodecanoyl-CoA + H+ + NADH <=> (S)-3-Hydroxydecanoyl-CoA + NAD+  (cytosol)
   Genes: k141_39_131

25. 3-hydroxyacyl-CoA dehydrogenase (3-oxodecanoyl-CoA) (HACD4i), EC 1.1.1.211, 1.1.1.35
   (S)-3-Hydroxydecanoyl-CoA + NAD+ => 3-Oxodecanoyl-CoA + H+ + NADH  (cytosol)
   Genes: k141_39_131

26. 3-hydroxyacyl-CoA dehydrogenase (3-oxododecanoyl-CoA) (HACD5), EC 1.1.1.211, 1.1.1.35
   3-Oxododecanoyl-CoA + H+ + NADH <=> (S)-3-Hydroxydodecanoyl-CoA + NAD+  (cytosol)
   Genes: k141_39_131

27. 3-hydroxyacyl-CoA dehydrogenase (3-oxododecanoyl-CoA) (HACD5i), EC 1.1.1.211, 1.1.1.35
   (S)-3-Hydroxydodecanoyl-CoA + NAD+ => 3-Oxododecanoyl-CoA + H+ + NADH  (cytosol)
   Genes: k141_39_131

28. 3-hydroxyacyl-CoA dehydrogenase (3-oxotetradecanoyl-CoA) (HACD6), EC 1.1.1.211, 1.1.1.35
   3-Oxotetradecanoyl-CoA + H+ + NADH <=> (S)-3-Hydroxytetradecanoyl-CoA + NAD+  (cytosol)
   Genes: k141_39_131

29. 3-hydroxyacyl-CoA dehydrogenase (3-oxotetradecanoyl-CoA) (HACD6i), EC 1.1.1.211, 1.1.1.35
   (S)-3-Hydroxytetradecanoyl-CoA + NAD+ => 3-Oxotetradecanoyl-CoA + H+ + NADH  (cytosol)
   Genes: k141_39_131

30. 3-hydroxyacyl-CoA dehydrogenase (3-oxohexadecanoyl-CoA) (HACD7), EC 1.1.1.211, 1.1.1.35
   3-Oxohexadecanoyl-CoA + H+ + NADH <=> (S)-3-Hydroxyhexadecanoyl-CoA + NAD+  (cytosol)
   Genes: k141_39_131

31. 3-hydroxyacyl-CoA dehydrogenase (3-oxohexadecanoyl-CoA) (HACD7i), EC 1.1.1.211, 1.1.1.35
   (S)-3-Hydroxyhexadecanoyl-CoA + NAD+ => 3-Oxohexadecanoyl-CoA + H+ + NADH  (cytosol)
   Genes: k141_39_131

32. 3-hydroxyacyl-CoA dehydrogenase (3-oxooctadecanoyl-CoA), peroxisomal (HACD8), EC 1.1.1.35
   3-Oxooctadecanoyl-CoA + H+ + NADH <=> (S)-3-Hydroxyoctadecanoyl-CoA + NAD+  (cytosol)
   Genes: k141_39_131

33. 3-hydroxyacyl-CoA dehydrogenase (3-oxooctadecanoyl-CoA) (HACD8i), EC 1.1.1.35
   (S)-3-Hydroxyoctadecanoyl-CoA + NAD+ => 3-Oxooctadecanoyl-CoA + H+ + NADH  (cytosol)
   Genes: k141_39_131